EMBL GEMs Acetomicrobium hydrogeniformans ATCC BAA 1850: Pyrimidine catabolism
Organism: Acetomicrobium hydrogeniformans ATCC BAA 1850
3 reactions and 2 genes.
The model file names no subsystems; reactions are grouped by the subsystem or pathway that their identifiers have in BiGG, VMH, KEGG or MetaCyc, so a group may be only a fragment of its pathway.

1. Dihydropyrimidinase (5,6-dihydrouracil) (DHPM1), EC 3.5.2.2
   5,6-dihydrouracil + H2O → H+ + N-Carbamoyl-beta-alanine  (cytosol)

2. B-ureidopropionase (UPPN), EC 3.5.1.6
   2 H+ + H2O + N-Carbamoyl-beta-alanine → Beta-Alanine + CO2 + Ammonium  (cytosol)
   Genes: WP_009200968.1

3. Dihydrouracil dehydrogenase (NADP) (DURAD), EC 1.3.1.2
   5,6-dihydrouracil + NADP+ ⇌ H+ + NADPH + Uracil  (cytosol)
   Genes: WP_009200597.1